# Pyrimidine metabolism - Capnocytophaga sp. oral taxon 323
KEGG pathway col00240
Organism: Capnocytophaga sp. oral taxon 323 (Prokaryotes > Bacteria > Bacteroidota > Capnocytophaga)
Genes are placed on KEGG's reference pathway by orthology. The organism may not use every step.
Class: Metabolism > Nucleotide metabolism

De novo pyrimidine biosynthesis, glutamine (+ PRPP) => UMP (module M00051, partly present):
1. L-Glutamine => Carbamoyl phosphate. 2 ATP + L-Glutamine + HCO3- + H2O <=> 2 ADP + Orthophosphate + L-Glutamate + Carbamoyl phosphate (R00575, EC 6.3.5.5). Catalysed by carbamoyl-phosphate synthase large subunit: AM608_01945; carbamoyl-phosphate synthase small subunit: AM608_04945.
2. Carbamoyl phosphate => N-Carbamoyl-L-aspartate. Carbamoyl phosphate + L-Aspartate <=> Orthophosphate + N-Carbamoyl-L-aspartate (R01397, EC 2.1.3.2). Catalysed by aspartate carbamoyltransferase catalytic subunit: AM608_05375.
3. N-Carbamoyl-L-aspartate <=> (S)-Dihydroorotate. (S)-Dihydroorotate + H2O <=> N-Carbamoyl-L-aspartate (R01993, EC 3.5.2.3). Catalysed by dihydroorotase: AM608_04045, AM608_06590.
4. (S)-Dihydroorotate <=> Orotate. (S)-Dihydroorotate + Quinone <=> Orotate + Hydroquinone (R01868, EC 1.3.5.2). Catalysed by dihydroorotate dehydrogenase: AM608_03335.
5. Orotate + 5-Phospho-alpha-D-ribose 1-diphosphate <=> Orotidine 5'-phosphate. Orotidine 5'-phosphate + Diphosphate <=> Orotate + 5-Phospho-alpha-D-ribose 1-diphosphate (R01870, EC 2.4.2.10). Catalysed by orotate phosphoribosyltransferase: AM608_00740.
6. Orotidine 5'-phosphate => UMP. Orotidine 5'-phosphate <=> UMP + CO2 (R00965, EC 4.1.1.23). Catalysed by orotidine-5'-phosphate decarboxylase: AM608_02360.

Pyrimidine ribonucleotide biosynthesis, UMP => UDP/UTP,CDP/CTP (module M00052, partly present):
1. UMP <=> UDP. ATP + UMP <=> ADP + UDP (R00158, EC 2.7.4.22). Catalysed by uridylate kinase: pyrH (AM608_02035).
2. UDP <=> UTP. Reaction R00156. No gene is listed for this step.
3. UTP => CTP. ATP + UTP + Ammonia <=> ADP + Orthophosphate + CTP (R00571, EC 6.3.4.2). Catalysed by CTP synthase: AM608_04350. Alternatively: ATP + UTP + L-Glutamine + H2O <=> ADP + Orthophosphate + CTP + L-Glutamate (R00573, EC 6.3.4.2). Catalysed by CTP synthase: AM608_04350.
4. CTP <=> CDP. Reaction R00570. No gene is listed for this step.

Pyrimidine deoxyribonucleotide biosynthesis, UDP => dTTP (module M00938, partly present):
1. UDP => dUDP. dUDP + Thioredoxin disulfide + H2O <=> Thioredoxin + UDP (R02018, EC 1.17.4.1). Catalysed by ribonucleoside-diphosphate reductase alpha chain: AM608_02325; ribonucleoside-diphosphate reductase beta chain: AM608_08975.
2. dUDP <=> dUTP. Reaction R02331. No gene is listed for this step.
3. dUTP => dUMP. dUTP + H2O <=> dUMP + Diphosphate (R02100, EC 3.6.1.23). Catalysed by dUTP diphosphatase: AM608_07105.
4. dUMP => dTMP. dUMP + 5,10-Methylenetetrahydrofolate <=> Dihydrofolate + dTMP (R02101, EC 2.1.1.45). Catalysed by thymidylate synthase: AM608_09785.
5. dTMP => dTDP. Reaction R02094. No gene is listed for this step.
6. dTDP <=> dTTP. Reaction R02093. No gene is listed for this step.

Further reactions:
* Uracil => UMP. UMP + Diphosphate <=> Uracil + 5-Phospho-alpha-D-ribose 1-diphosphate (R00966, EC 2.4.2.9). Catalysed by uracil phosphoribosyltransferase: AM608_03140; pyrimidine operon attenuation protein / uracil phosphoribosyltransferase: AM608_04365, AM608_09165.
* UMP => Uridine. UMP + H2O <=> Uridine + Orthophosphate (R00963, EC 3.1.3.5). Catalysed by 5'-nucleotidase: AM608_01445; 5'/3'-nucleotidase: AM608_10390.
* Uridine => UMP. ATP + Uridine <=> ADP + UMP (R00964, EC 2.7.1.48). Catalysed by uridine kinase: AM608_02550.
* Uridine => UMP. UTP + Uridine <=> UDP + UMP (R00967). Catalysed by uridine kinase: AM608_02550.
* Uridine => UMP. GTP + Uridine <=> GDP + UMP (R00968, EC 2.7.1.48). Catalysed by uridine kinase: AM608_02550.
* Uridine => UMP. ITP + Uridine <=> IDP + UMP (R00970). Catalysed by uridine kinase: AM608_02550.
* Uridine <=> Uracil. Uridine + Orthophosphate <=> Uracil + alpha-D-Ribose 1-phosphate (R01876, EC 2.4.2.3). Catalysed by uridine phosphorylase: AM608_01625.
* Uridine => UMP. dGTP + Uridine <=> dGDP + UMP (R01880). Catalysed by uridine kinase: AM608_02550.
* Uridine => UMP. dTTP + Uridine <=> dTDP + UMP (R02097). Catalysed by uridine kinase: AM608_02550.
* Uridine => UMP. dCTP + Uridine <=> dCDP + UMP (R02327). Catalysed by uridine kinase: AM608_02550.
* Uridine => UMP. dUTP + Uridine <=> dUDP + UMP (R02332). Catalysed by uridine kinase: AM608_02550.
* dUMP => Deoxyuridine. dUMP + H2O <=> Deoxyuridine + Orthophosphate (R02102, EC 3.1.3.5). Catalysed by 5'-nucleotidase: AM608_01445; 5'/3'-nucleotidase: AM608_10390.
* Deoxyuridine => dUMP. ATP + Deoxyuridine <=> ADP + dUMP (R02099, EC 2.7.1.21). Catalysed by thymidine kinase: AM608_10290.
* Deoxyuridine <=> Uracil. Deoxyuridine + Orthophosphate <=> Uracil + 2-Deoxy-D-ribose 1-phosphate (R02484, EC 2.4.2.3). Catalysed by uridine phosphorylase: AM608_01625.
* dTMP => Thymidine. dTMP + H2O <=> Thymidine + Orthophosphate (R01569, EC 3.1.3.5). Catalysed by 5'-nucleotidase: AM608_01445; 5'/3'-nucleotidase: AM608_10390.
* Thymidine => dTMP. ATP + Thymidine <=> ADP + dTMP (R01567, EC 2.7.1.21). Catalysed by thymidine kinase: AM608_10290.
* dTTP => dTMP. dTTP + H2O <=> dTMP + Diphosphate (R11323, EC 3.6.1.-). Catalysed by nucleoside triphosphate pyrophosphatase: AM608_10650.
* UTP => UMP. UTP + H2O <=> UMP + Diphosphate (R00662, EC 3.6.1.-). Catalysed by nucleoside triphosphate pyrophosphatase: AM608_10650.
* UTP => dUTP. UTP + Formate <=> dUTP + CO2 + H2O (R11635, EC 1.1.98.6). Catalysed by ribonucleoside-triphosphate reductase (formate): AM608_06685.
* CTP => CMP. CTP + H2O <=> CMP + Diphosphate (R00515, EC 3.6.1.-). Catalysed by nucleoside triphosphate pyrophosphatase: AM608_10650.
* Cytidine => CMP. ATP + Cytidine <=> ADP + CMP (R00513, EC 2.7.1.48). Catalysed by uridine kinase: AM608_02550.
* CMP => Cytidine. CMP + H2O <=> Cytidine + Orthophosphate (R00511, EC 3.1.3.5). Catalysed by 5'-nucleotidase: AM608_01445; 5'/3'-nucleotidase: AM608_10390.
* Cytidine => CMP. UTP + Cytidine <=> UDP + CMP (R00516). Catalysed by uridine kinase: AM608_02550.
* CMP <=> CDP. ATP + CMP <=> ADP + CDP (R00512, EC 2.7.4.25). Catalysed by CMP/dCMP kinase: AM608_10690.
* CDP => dCDP. dCDP + Thioredoxin disulfide + H2O <=> Thioredoxin + CDP (R02024, EC 1.17.4.1). Catalysed by ribonucleoside-diphosphate reductase alpha chain: AM608_02325; ribonucleoside-diphosphate reductase beta chain: AM608_08975.
* dCMP => dUMP. dCMP + H2O <=> dUMP + Ammonia (R01663, EC 3.5.4.12). Catalysed by dCMP deaminase: AM608_10510.
* dCMP => Deoxycytidine. dCMP + H2O <=> Deoxycytidine + Orthophosphate (R01664, EC 3.1.3.5). Catalysed by 5'-nucleotidase: AM608_01445; 5'/3'-nucleotidase: AM608_10390.
* Deoxycytidine => dCMP. ATP + Deoxycytidine <=> ADP + dCMP (R01666, EC 2.7.1.74). Catalysed by deoxyadenosine/deoxycytidine kinase: AM608_00530.
* dCMP <=> dCDP. ATP + dCMP <=> ADP + dCDP (R01665, EC 2.7.4.25). Catalysed by CMP/dCMP kinase: AM608_10690.
* Deoxycytidine => Deoxyuridine. Deoxycytidine + H2O <=> Deoxyuridine + Ammonia (R02485, EC 3.5.4.5). Catalysed by cytidine deaminase: AM608_00570.
* Cytidine => CMP. GTP + Cytidine <=> GDP + CMP (R00517, EC 2.7.1.48). Catalysed by uridine kinase: AM608_02550.
* Cytidine => CMP. dATP + Cytidine <=> dADP + CMP (R01548). Catalysed by uridine kinase: AM608_02550.
* Cytidine => Uridine. Cytidine + H2O <=> Uridine + Ammonia (R01878, EC 3.5.4.5). Catalysed by cytidine deaminase: AM608_00570.
* Cytidine => CMP. dGTP + Cytidine <=> dGDP + CMP (R02091). Catalysed by uridine kinase: AM608_02550.
* Cytidine => CMP. dCTP + Cytidine <=> dCDP + CMP (R02371). Catalysed by uridine kinase: AM608_02550.
* Cytidine => CMP. dUTP + Cytidine <=> dUDP + CMP (R02372). Catalysed by uridine kinase: AM608_02550.
* CTP => dCTP. CTP + Formate <=> dCTP + CO2 + H2O (R11636, EC 1.1.98.6). Catalysed by ribonucleoside-triphosphate reductase (formate): AM608_06685.
* 3'-UMP => Uridine. 3'-UMP + H2O <=> Uridine + Orthophosphate (R01877, EC 3.1.3.6). Catalysed by 5'/3'-nucleotidase: AM608_10390.
* 3'-CMP => Cytidine. 3'-CMP + H2O <=> Cytidine + Orthophosphate (R02370, EC 3.1.3.6). Catalysed by 5'/3'-nucleotidase: AM608_10390.
